Nitrotoluene degradation in Bacteroides sp. CAG:530 (metagenomic species pangenome msp_0190)
Subsystem of Gut microbiome atlas model msp_0190, a genome-scale metabolic model of Bacteroides sp. CAG:530 (metagenomic species pangenome msp_0190). It holds 3 reactions.
The model file names no subsystems; reactions are grouped by the subsystem or pathway that their identifiers have in BiGG, VMH, KEGG or MetaCyc, so a group may be only a fragment of its pathway.

reaction | equation | compartment | EC | gene rule | PMID
rxn07804 | 2 NADPH + 2 H+ + Trinitrotoluene -> H2O + 2 NADP + 4-Hydroxylamino-2,6-dinitrotoluene | cytosol | 1.-.-.- | - | -
rxn07807 | 2 NADH + 2 H+ + Trinitrotoluene -> H2O + 2 NAD + 4-Hydroxylamino-2,6-dinitrotoluene | cytosol | 1.-.-.- | - | -
rxn07832 | 2 NADH + 2 H+ + Trinitrotoluene <-> H2O + 2 NAD + 2-Hydroxylamino-4,6-dinitrotoluene | cytosol | 1.-.-.- | - | -